One subsystem of Mus musculus (cnapy-org/metabolic-pathway-maps), a genome-scale metabolic model of Mus musculus: 6 reactions and 7 genes.

- ATP + (R)-Pantothenate → D-4'-Phosphopantothenate + ADP + H+ in the cytosol. Pantothenate kinase (EC 2.7.1.33), encoded by Pank2 or Pank1 or Pank1 or Pank2 or Pank3 or Pank1 or Pank2 or Pank2 or Pank4.
- D-4'-Phosphopantothenate + ATP + L-Cysteine → N-((R)-4-Phosphopantothenoyl)-L-cysteine + AMP + H+ + Diphosphate in the cytosol. 4'-Phosphopantothenate:L-cysteine ligase (EC 6.3.2, 6.3.2.5), encoded by Ppcs.
- N-((R)-4-Phosphopantothenoyl)-L-cysteine + H+ → CO2 + Pantetheine 4'-phosphate in the cytosol. Phosphopantothenoylcysteine decarboxylase (EC 4.1.1.36), encoded by Ppcdc.
- ATP + H+ + Pantetheine 4'-phosphate ⇌ Dephospho-CoA + Diphosphate in the cytosol. Pantetheine-phosphate adenylyltransferase (EC 2.7.7.3), encoded by Coasy.
- ATP + Dephospho-CoA → ADP + Coenzyme A + H+ in the cytosol. Dephospho-CoA kinase (EC 2.7.1.24), encoded by Coasy.
- ATP + (R)-Pantothenate → D-4'-Phosphopantothenate + ADP + H+ in the mitochondria. Pantothenate kinase (mitochondrial) (EC 2.7.1.33), encoded by Pank2.

Genes: Coasy, Pank2, Pank1, Pank3, Pank4, Ppcdc, Ppcs

Subsystem: CoA Biosynthesis